16bestgem Ectocarpus sp6 SP: urea cycle
Organism: Ectocarpus
5 reactions and 18 genes.

1. rxn07456
   2 ATP + hydrogencarbonate + ammonium → phosphate + 2 H+ + 2 ADP + carbamoyl phosphate  (cytosol)
   Genes: (Ecto_sp6_S_contig41_11991_1) or (Ecto_sp6_S_contig71_16303_1 and Ecto_sp6_S_contig71_16304_1) or (Ecto_sp6_S_contig71_16304_1) or (Ecto_sp6_S_contig15_4042_1)

2. Carbamoyl-phosphate:L-ornithine carbamoyltransferase
   L-ornithine + carbamoyl phosphate ⇌ H+ + L-citrulline + phosphate  (cytosol)
   Genes: (Ecto_sp6_S_contig21_6561_1) or (Ecto_sp6_S_contig51_13599_1)

3. L-Citrulline:L-aspartate ligase (AMP-forming)
   L-aspartate + L-citrulline + ATP → H+ + L-arginino-succinate + diphosphate + AMP  (cytosol)
   Genes: Ecto_sp6_S_contig46_12662_1

4. N-(L-Argininosuccinate) arginie-lyase
   L-arginino-succinate ⇌ L-arginine + fumarate  (cytosol)
   Genes: (Ecto_sp6_S_contig20_6168_1) or (Ecto_sp6_S_contig60_14849_1)

5. L-Arginine amidinohydrolase
   H2O + L-arginine ⇌ urea + L-ornithine  (cytosol)
   Genes: (Ecto_sp6_S_contig87_17801_1) or (Ecto_sp6_S_contig27_8173_1) or (Ecto_sp6_S_contig28_8476_1 and Ecto_sp6_S_contig1_408_1) or (Ecto_sp6_S_contig42_12091_1) or (Ecto_sp6_S_contig33_9960_1 and Ecto_sp6_S_contig33_9961_1) or (Ecto_sp6_S_contig108_1123_1) or (Ecto_sp6_S_contig9_18312_1)

Genes: Ecto_sp6_S_contig87_17801_1, Ecto_sp6_S_contig27_8173_1, Ecto_sp6_S_contig28_8476_1, Ecto_sp6_S_contig1_408_1, Ecto_sp6_S_contig42_12091_1, Ecto_sp6_S_contig33_9960_1, Ecto_sp6_S_contig33_9961_1, Ecto_sp6_S_contig108_1123_1, Ecto_sp6_S_contig9_18312_1, Ecto_sp6_S_contig20_6168_1, Ecto_sp6_S_contig60_14849_1, Ecto_sp6_S_contig46_12662_1, Ecto_sp6_S_contig21_6561_1, Ecto_sp6_S_contig51_13599_1, Ecto_sp6_S_contig41_11991_1, Ecto_sp6_S_contig71_16303_1, Ecto_sp6_S_contig71_16304_1, Ecto_sp6_S_contig15_4042_1